Path2Models BMID000000142495: D-Glutamine and D-glutamate metabolism
Organism: Bartonella australis (strain Aust/NH1)
6 reactions and 7 genes.
The model assigns no subsystems; reactions are grouped by the KEGG pathway of their KEGG reaction, so a group may be only a fragment of its pathway. Arrows are two-way because the pipeline did not curate directions.

1. UDP-N-acetylmuramoyl-L-alanine:D-glutamate ligase(ADP-forming) (MNXR5205_i), EC 6.3.2.9
   H(+) + ADP + phosphate + UDP-N-acetylmuramoyl-L-alanyl-D-glutamate(4-) ⇌ UDP-N-acetylmuramoyl-L-alaninate(3-) + ATP + D-glutamate  (intracellular)
   Genes: BAnh1_08420
   KEGG R02783

2. glutamate racemase (MNXR31606_i), EC 5.1.1.3
   L-glutamate ⇌ D-glutamate  (intracellular)
   Genes: BAnh1_06380
   KEGG R00260

3. UDP-N-acetylmuramate:L-alanine ligase (ADP-forming) (MNXR55986_i), EC 6.3.2.8
   H(+) + UDP-N-acetylmuramoyl-L-alaninate(3-) + ADP + phosphate ⇌ ATP + L-alanine zwitterion + UDP-N-acetyl-alpha-D-muramate  (intracellular)
   Genes: BAnh1_08390
   KEGG R03193

4. L-Glutamine amidohydrolase (MNXR32746_i), EC 1.4.1.13, 1.4.7.1, 3.5.1.2, 3.5.1.38, 4.3.3.6, 6.3.5.4, 6.3.5.5
   H2O + L-glutamine zwitterion ⇌ NH4(+) + L-glutamate  (intracellular)
   Genes: BAnh1_02150 or BAnh1_07510
   KEGG R00256

5. L-glutamate:NAD+ oxidoreductase (deaminating) (MNXR32818_i), EC 1.4.1.2, 1.4.1.3, 1.4.1.4
   H2O + NAD(+) + L-glutamate ⇌ H(+) + NADH(2-) + NH4(+) + 2-oxoglutarate  (intracellular)
   Genes: BAnh1_12390 or BAnh1_08680
   KEGG R00243

6. L-Glutamate:NADP+ oxidoreductase (deaminating) (MNXR33333_i), EC 1.4.1.13, 1.4.1.2, 1.4.1.3, 1.4.1.4
   H2O + NADP(+) + L-glutamate ⇌ H(+) + NH4(+) + 2-oxoglutarate + NADPH  (intracellular)
   Genes: BAnh1_08680 or BAnh1_12390
   KEGG R00248

Genes: BAnh1_12390, BAnh1_08680, BAnh1_08390, BAnh1_08420, BAnh1_06380, BAnh1_02150, BAnh1_07510